Glutamate metabolism in an organism or community that the file does not name
Subsystem of YH_bin_27_pep (JianfengLiu1/Biohydrogen_GEMs_iMeta), a genome-scale metabolic model of an organism or community that the file does not name. It holds 7 reactions and 8 genes.
The model file names no subsystems; reactions are grouped by the subsystem or pathway that their identifiers have in BiGG, VMH, KEGG or MetaCyc, so a group may be only a fragment of its pathway.

1. Glutaminase, EC 1.4.1.13, 1.4.7.1, 3.5.1.2, 3.5.1.38, 4.3.3.6, 6.3.4.2, 6.3.5.2, 6.3.5.4, 6.3.5.5
   L-Glutamine + H2O -> L-Glutamate + Ammonium  (cytosol)
   Genes: YH_bin_27_GM000065 or YH_bin_27_GM001195
   Rhea 15889, 15890; KEGG R00256; MetaNetX MNXR100030

2. Glutamate dehydrogenase  NAD, EC 1.4.1.2, 1.4.1.3, 1.4.1.4
   L-Glutamate + H2O + Nicotinamide adenine dinucleotide <-> 2-Oxoglutarate + H+ + Nicotinamide adenine dinucleotide - reduced + Ammonium  (cytosol)
   Genes: YH_bin_27_GM000442 or YH_bin_27_GM002125
   Rhea 15133, 15134; KEGG R00243; MetaNetX MNXR100085

3. Glutamate dehydrogenase (NADP), EC 1.4.1.13, 1.4.1.3, 1.4.1.4
   L-Glutamate + H2O + Nicotinamide adenine dinucleotide phosphate <-> 2-Oxoglutarate + H+ + Nicotinamide adenine dinucleotide phosphate - reduced + Ammonium  (cytosol)
   Genes: YH_bin_27_GM000442 or YH_bin_27_GM002020
   Rhea 11612, 11613; KEGG R00248; MetaNetX MNXR100086

4. Glutamate synthase  NADH2, EC 1.4.1.14
   2-Oxoglutarate + L-Glutamine + H+ + Nicotinamide adenine dinucleotide - reduced -> 2 L-Glutamate + Nicotinamide adenine dinucleotide  (cytosol)
   Genes: YH_bin_27_GM001886
   Rhea 13753, 13754; KEGG R00093; MetaNetX MNXR100289

5. Glutamate synthase (NADPH), EC 1.4.1.13
   2-Oxoglutarate + L-Glutamine + H+ + Nicotinamide adenine dinucleotide phosphate - reduced -> 2 L-Glutamate + Nicotinamide adenine dinucleotide phosphate  (cytosol)
   Genes: YH_bin_27_GM001886
   Rhea 15501, 15502; KEGG R00114; MetaNetX MNXR100291

6. Glutaminase, EC 1.4.1.13, 1.4.7.1, 3.5.1.2, 3.5.1.38, 4.3.3.6, 6.3.4.2, 6.3.5.2, 6.3.5.4, 6.3.5.5
   L-Glutamine + H2O -> L-Glutamate + Ammonium  (periplasm)
   Genes: YH_bin_27_GM001495
   Rhea 15889, 15890; KEGG R00256; MetaNetX MNXR100030

7. UDP N acetylglucosamine diphosphorylase, EC 2.7.7.23
   N-Acetyl-D-glucosamine 1-phosphate + H+ + UTP <-> Diphosphate + UDP-N-acetyl-D-galactosamine  (cytosol)
   Genes: YH_bin_27_GM000906
   MetaNetX MNXR105047